# Cardiolipin Biosynthesis CL(10:0/18:1(9Z)/18:1(11Z)/26:0) (PW005761)

Organism: Saccharomyces cerevisiae S288C
Source: YMDB

## Proteins
Probable 1-acyl-sn-glycerol-3-phosphate acyltransferase (SLC1, YDL052C, P33333); Glycerol-3-phosphate O-acyltransferase 1 (GPT1, YBL011W, P32784); Glycerol-3-phosphate O-acyltransferase 2 (GPT2, YKR067W, P36148); Lysophospholipid acyltransferase (ALE1, YOR175C, Q08548); CDP-diacylglycerol--glycerol-3-phosphate 3-phosphatidyltransferase (PGS1, YCL004W, P25578); Phosphatidate cytidylyltransferase (CDS1, YBR029C, P38221); Cardiolipin synthase (CRD1, YDL142C, Q07560); Lipase 5 (TGL5, YOR081C, Q12043); Lipase 4 (TGL4, YKR089C, P36165); Phosphatidylglycerophosphatase GEP4, mitochondrial (GEP4, YHR100C, P38812); Taz1p (N1NWI7); Cld1p (N1P9W4); Mitochondrial distribution and morphology protein 35 (MDM35, YKL053C-A, O60200); Mitochondrial distribution and morphology protein 10 (MDM10, YAL010C, P18409); Maintenance of mitochondrial morphology protein 1 (MMM1, YLL006W, P41800); Mitochondrial distribution and morphology protein 34 (MDM34, YGL219C, P53083); Phosphatidate cytidylyltransferase, mitochondrial (TAM41, YGR046W, P53230); Protein UPS1, mitochondrial (UPS1, YLR193C, Q05776); Lysophosphatidic acid:oleoyl-CoA acyltransferase 1 (LOA1, YPR139C, Q06508); Mitochondrial distribution and morphology protein 12 (MDM12, YOL009C, Q92328)

## Metabolites
Coenzyme A; Glycerol 3-phosphate; Pyrophosphate; LPA(16:0/0:0); Cytidine triphosphate; Palmityl-CoA; Dihydroxyacetone phosphate; Cytidine monophosphate; NADPH; NADP; hexadec-2-enoyl-CoA; palmitoyl-CoA; hydron; water; phosphate; PA(16:0/16:1(9Z)); CL(10:0/18:1(9Z)/18:1(11Z)/26:0); 1-MLCL(0:0/16:0/16:0/16:0); 2-MLCL(16:0/16:0/16:0/0:0); CDP-DG(10:0/18:1(9Z)); CDP-DG(18:1(11Z)/26:0); PA(10:0/18:1(9Z)); PGP(16:0/16:0); PG(16:0/16:0); Glycerone phosphate

## Reactions of these enzymes among the pathway's metabolites
1. PA(10:0/18:1(9Z)) + Hydrogen Ion + Cytidine triphosphate => Pyrophosphate + CDP-DG(10:0/18:1(9Z)); enzyme: Phosphatidate cytidylyltransferase (CDS1), Phosphatidate cytidylyltransferase, mitochondrial (TAM41)
2. CDP-DG(10:0/18:1(9Z)) + Glycerol 3-phosphate => PGP(16:0/16:0) + Hydrogen Ion + Cytidine monophosphate; enzyme: CDP-diacylglycerol--glycerol-3-phosphate 3-phosphatidyltransferase (PGS1)
3. PGP(16:0/16:0) + water => phosphate + PG(16:0/16:0); enzyme: Phosphatidylglycerophosphatase GEP4, mitochondrial (GEP4)
4. PG(16:0/16:0) + CDP-DG(18:1(11Z)/26:0) => Cytidine monophosphate + Hydrogen Ion + CL(10:0/18:1(9Z)/18:1(11Z)/26:0); enzyme: Cardiolipin synthase (CRD1)
5. CL(10:0/18:1(9Z)/18:1(11Z)/26:0) => 1-MLCL(0:0/16:0/16:0/16:0); enzyme: Cld1p (N1P9W4)
6. 2-MLCL(16:0/16:0/16:0/0:0) => CL(10:0/18:1(9Z)/18:1(11Z)/26:0); enzyme: Taz1p (N1NWI7)